1776.13 (emmamglass/ProbioticsAndWomensHealth): Biotin metabolism
Organism: Mycolicibacterium flavescens
6 reactions and 8 genes.
The model file names no subsystems; reactions are grouped by the subsystem or pathway that their identifiers have in BiGG, VMH, KEGG or MetaCyc, so a group may be only a fragment of its pathway.
The model names genes by KEGG entries, such as nzo:SAMEA4504057_1149. These are probably homologs, not this organism's own genes.

1. S-Adenosyl-L-Methionine:Malonyl-Coa O-Methyltransferase (rxn16385_c), EC 2.1.1.197
   S-Adenosyl-L-methionine + Malonyl-CoA <-> Malonyl-CoA methyl ester + S-Adenosyl-homocysteine  (cytosol)
   Genes: nzo:SAMEA4504057_1149 or hag:BB497_00765

2. 6-Carboxyhexanoyl-Coa:L-Alanine C-Carboxyhexanoyltransferase (Decarboxylating) (rxn02297_c), EC 2.3.1.47
   L-Alanine + H+ + Pimeloyl-CoA <-> 8-Amino-7-oxononanoate + CoA + CO2  (cytosol)
   Genes: mphl:MPHLCCUG_02828

3. 7,8-diaminonanoate transaminase (rxn27779_c), EC 2.6.1.62
   8-Amino-7-oxononanoate + S-Adenosyl-L-methionine <-> S-Adenosyl-4-methylthio-2-oxobutanoate + 7-8-Diaminononanoate  (cytosol)
   Genes: mphl:MPHLCCUG_02829

4. 7,8-Diaminononanoate:carbon-dioxide cyclo-ligase (rxn27785_c), EC 6.3.3.3
   ATP + 7-8-Diaminononanoate + CO2 -> ADP + Phosphate + Dethiobiotin + 3 H+  (cytosol)
   Genes: sgl:SG1466 or mphl:MPHLCCUG_02827

5. Biotin:CoA ligase (AMP-forming) (rxn00792_c), EC 6.2.1.11, 6.3.4.10, 6.3.4.11
   BIOT + ATP -> Biotinyl-5-AMP + PPi  (cytosol)
   Genes: mphl:MPHLCCUG_01612 or saly:E8E00_00580

6. Biotinyl-5'-AMP:apo-[carboxylase] ligase (AMP-forming) (rxn06864_c), EC 6.3.4.10, 6.3.4.11, 6.3.4.15
   Apo-[carboxylase] + Biotinyl-5-AMP <-> AMP + 2 H+ + Holo-[carboxylase]  (cytosol)
   Genes: mphl:MPHLCCUG_01612 or saly:E8E00_00580